# Cardiolipin Biosynthesis CL(i-13:0/a-17:0/i-21:0/i-12:0) (SMP0056186, PW057104)

Organism: Homo sapiens
Category: Metabolite Pathway / Disease

## Description
Cardiolipin (CL) is an important component of the inner mitochondrial membrane where it constitutes about 20% of the total lipid composition. It is essential for the optimal function of numerous enzymes that are involved in mitochondrial energy metabolism. (Wikipedia) Cardiolipin biosynthesis occurs mainly in the mitochondria, but there also exists an alternative synthesis route for CDP-diacylglycerol that takes place in the endoplasmic reticulum. This second route may supplement this pathway. All membrane-localized enzymes are coloured dark green in the image. First, dihydroxyacetone phosphate (or glycerone phosphate) from glycolysis is used by the cytosolic enzyme glycerol-3-phosphate dehydrogenase [NAD(+)] to synthesize sn-glycerol 3-phosphate. Second, the mitochondrial outer membrane enzyme glycerol-3-phosphate acyltransferase esterifies an acyl-group to the sn-1 position of sn-glycerol 3-phosphate to form 1-acyl-sn-glycerol 3-phosphate (lysophosphatidic acid or LPA). Third, the enzyme 1-acyl-sn-glycerol-3-phosphate acyltransferase converts LPA into phosphatidic acid (PA or 1,2-diacyl-sn-glycerol 3-phosphate) by esterifying an acyl-group to the sn-2 position of the glycerol backbone. PA is then transferred to the inner mitochondrial membrane to continue cardiolipin synthesis. Fourth, magnesium-dependent phosphatidate cytidylyltransferase catalyzes the conversion of PA into CDP-diacylglycerol. Fifth, CDP-diacylglycerol--glycerol-3-phosphate 3-phosphatidyltransferase synthesizes phosphatidylglycerophosphate (PGP). Sixth, phosphatidylglycerophosphatase and protein-tyrosine phosphatase dephosphorylates PGP to form phosphatidylglycerol (PG). Last, cardiolipin synthase catalyzes the synthesis of cardiolipin by transferring a phosphatidyl group from a second CDP-diacylglycerol to PG. It requires a divalent metal cation cofactor. Newly synthesized cardiolipins undergo remodeling, a process carried out by the enzyme tafazzin. A mutated tafazzin gene disrupts this post-synthetic remodeling and causes Barth syndrome (BTHS), an X-linked human disease (PMID: 16973164). BTHS patients seem to lack acyl specificity and consequently, many potential cardiolipin species can exist (PMID: 16226238).

## Proteins
Phosphatidate cytidylyltransferase 2 (CDS2, O95674); Cardiolipin synthase (CRLS1, Q9UJA2); CDP-diacylglycerol--glycerol-3-phosphate 3-phosphatidyltransferase, mitochondrial (PGS1, Q32NB8); Glycerol-3-phosphate acyltransferase 1, mitochondrial (GPAM, Q9HCL2); Glycerol-3-phosphate dehydrogenase [NAD(+)], cytoplasmic (GPD1, P21695); Phosphatidylglycerophosphatase and protein-tyrosine phosphatase 1 (PTPMT1, Q8WUK0); 1-acyl-sn-glycerol-3-phosphate acyltransferase epsilon (AGPAT5, Q9NUQ2)

## Metabolites
Anteisoheptadecanoyl-CoA; CDP-DG(i-13:0/a-17:0); CDP-DG(i-21:0/i-12:0); CL(i-13:0/a-17:0/i-21:0/i-12:0); Coenzyme A; Cytidine monophosphate; Cytidine triphosphate; Dihydroxyacetone phosphate; Glycerol 3-phosphate; Hydrogen Ion; Isotridecanoyl-CoA; LPA(i-13:0/0:0); NAD; NADH; PA(i-13:0/a-17:0); PG(i-13:0/a-17:0); PGP(i-13:0/a-17:0); Phosphate; Pyrophosphate; Water

## Steps
1. NADH + Dihydroxyacetone phosphate + Hydrogen Ion => NAD + Glycerol 3-phosphate; catalyst: Glycerol-3-phosphate dehydrogenase [NAD(+)], cytoplasmic (GPD1)
2. Isotridecanoyl-CoA + Glycerol 3-phosphate => Coenzyme A + LPA(i-13:0/0:0); catalyst: Glycerol-3-phosphate acyltransferase 1, mitochondrial (GPAM)
3. Anteisoheptadecanoyl-CoA + LPA(i-13:0/0:0) => Coenzyme A + PA(i-13:0/a-17:0); catalyst: 1-acyl-sn-glycerol-3-phosphate acyltransferase epsilon (AGPAT5)
4. Cytidine triphosphate + PA(i-13:0/a-17:0) => CDP-DG(i-13:0/a-17:0) + Pyrophosphate; catalyst: Phosphatidate cytidylyltransferase 2 (CDS2); EC 2.7.7.41
5. CDP-DG(i-13:0/a-17:0) + Glycerol 3-phosphate => Cytidine monophosphate + PGP(i-13:0/a-17:0); catalyst: CDP-diacylglycerol--glycerol-3-phosphate 3-phosphatidyltransferase, mitochondrial (PGS1); EC 2.7.8.5
6. Water + PGP(i-13:0/a-17:0) => PG(i-13:0/a-17:0) + Phosphate; catalyst: Phosphatidylglycerophosphatase and protein-tyrosine phosphatase 1 (PTPMT1)
7. CDP-DG(i-21:0/i-12:0) + PG(i-13:0/a-17:0) => Cytidine monophosphate + CL(i-13:0/a-17:0/i-21:0/i-12:0); catalyst: Cardiolipin synthase (CRLS1)

## Linked pathways
Glycolysis via Dihydroxyacetone phosphate

## References
PMID 16678169, PMID 21173190, PMID 22409430, PMID 18238778, PMID 16460752, PMID 24549054, PMID 7772607, PMID 14702039, PMID 17974005